AGORA 1.03 Clostridium botulinum A str. ATCC 19397: Urea cycle
Organism: Clostridium botulinum A str. ATCC 19397
6 reactions and 7 genes.

reaction | equation | compartment | EC | gene rule | PMID
Acetylornithine deacetylase, reversible | N(2)-acetyl-L-ornithine + Water <=> acetate + Ornithine | cytosol | - | ((g.1488.peg.1573)) or ((g.1488.peg.1042)) | -
L Citrulline N5 carbamoyldihydrolase | L-citrulline + Water + 2 proton <=> carbon dioxide + Ammonium + Ornithine | cytosol | - | g.1488.peg.1019 | -
ornithine carbamoyltransferase | Carbamoyl phosphate + Ornithine <=> L-citrulline + proton + hydrogenphosphate | cytosol | 2.1.3.3 | g.1488.peg.1348 or g.1488.peg.1647 | -
Ornithine Decarboxylase | proton + Ornithine => carbon dioxide + Putrescine | cytosol | 4.1.1.17 | ((g.1488.peg.2334)) or ((g.1488.peg.2989)) | -
Spermidine Synthase | S-Adenosylmethioninamine + Putrescine => 5-Methylthioadenosine + proton + Spermidine | cytosol | 2.5.1.16 | - | -
L-Glutamate 5-Semialdehyde Dehydratase (Spontaneous) | L-Glutamate 5-semialdehyde => 1-Pyrroline-5-carboxylate + Water + proton | cytosol | - | unknown gene | -

Genes: g.1488.peg.1573, g.1488.peg.1042, g.1488.peg.1019, g.1488.peg.1348, g.1488.peg.1647, g.1488.peg.2334, g.1488.peg.2989